Novobiocin biosynthesis in Shewanella woodyi (strain ATCC 51908 / MS32)
Subsystem of Path2Models BMID000000141106, a genome-scale metabolic model of Shewanella woodyi (strain ATCC 51908 / MS32). It holds 2 reactions and 7 genes.
The model assigns no subsystems; reactions are grouped by the KEGG pathway of their KEGG reaction, so a group may be only a fragment of its pathway. Arrows are two-way because the pipeline did not curate directions.

1. L-tyrosine:2-oxoglutarate aminotransferase (MNXR32524_i), EC 2.6.1.1, 2.6.1.5, 2.6.1.57, 2.6.1.9
   2-oxoglutarate + L-tyrosine zwitterion <=> 3-(4-hydroxyphenyl)pyruvate + L-glutamate  (intracellular)
   Genes: Swoo_2308 or Swoo_2090 or Swoo_4751 or Swoo_2411 or MetaCyc_GI2C_2468_MONOMER
   KEGG R00734

2. Prephenate:NAD+ oxidoreductase(decarboxylating) (MNXR4402_i), EC 1.3.1.12, 1.3.1.43, 1.3.1.52
   prephenate + NAD(+) <=> NADH(2-) + CO(2) + 3-(4-hydroxyphenyl)pyruvate  (intracellular)
   Genes: Swoo_1259 or MetaCyc_GI2C_1277_MONOMER
   KEGG R01728

Genes: Swoo_2308, Swoo_2090, Swoo_4751, Swoo_2411, MetaCyc_GI2C_2468_MONOMER, Swoo_1259, MetaCyc_GI2C_1277_MONOMER